Model Exported from COBRA Toolbox (emilpaulitz/PCM): MetaCyc:methylerythritol phosphate pathway I
Organism: Arabidopsis thaliana
6 reactions and 9 genes.

reaction | equation | compartment | EC | gene rule | PMID
R01123: isopentenyl-diphosphate Delta3-Delta2-isomerase | [PR0101] Isopentenyl_diphosphate <=> Dimethylallyl_diphosphate | chloroplast | 5.3.3.2 | lcl_NC_015441.3_prot_NP_001289822.2_1714 or lcl_NC_015442.3_prot_NP_001234853.1_2331 | -
DXPRI_h: 1-deoxy-D-xylulose-5-phosphate_isomeroreductase | NADP+ + 2-C-Methyl-D-erythritol_4-phosphate <=> NADPH + H+, proton + 1-Deoxy-D-xylulose_5-phosphate | chloroplast | 1.1.1.267 | DXR or lcl_NC_015440.3_prot_NP_001234553.2_2622 | -
DXS_h: 1-deoxy-D-xylulose-5-phosphate_synthase | Pyruvate + H+, proton + Glyceraldehyde 3-phosphate => CO2, carbon dioxide + 1-Deoxy-D-xylulose_5-phosphate | chloroplast | 2.2.1.7 | dxs2 or lcl_NC_015438.3_prot_NP_001234672.1_1430 | -
MEPCT_h: 2-C-methyl-D-erythritol 4-phosphate cytidylyltransferase | Cytidine triphosphate + H+, proton + 2-C-Methyl-D-erythritol_4-phosphate <=> Diphosphate, Pyrophosphate + 4-Cytidine_5-diphospho-2-C-methyl-D-erythritol | chloroplast | 2.7.7.60 | LOC101251334 | -
CDPMEK_h: CDP-ME_kinase | Adenosine 5-triphosphate + 4-Cytidine_5-diphospho-2-C-methyl-D-erythritol => Adenosine 5-diphosphate + H+, proton + 2-Phospho-4-cytidine_5-diphospho-2-C-methyl-D-erythritol | chloroplast | 2.7.1.148 | LOC543658 | -
R05637: 2-Phospho-4-(cytidine 5'-diphospho)-2-C-methyl-D-erythritol CMP-lyase (cyclizing) | 2-Phospho-4-cytidine_5-diphospho-2-C-methyl-D-erythritol => Cytidine 5-monophosphate + 2-C-Methyl-D-erythritol 2 4-cyclodiphosphate | chloroplast | 4.6.1.12 | LOC101246365 | -

Genes: lcl_NC_015441.3_prot_NP_001289822.2_1714, lcl_NC_015442.3_prot_NP_001234853.1_2331, LOC101246365, dxs2, lcl_NC_015438.3_prot_NP_001234672.1_1430, DXR, lcl_NC_015440.3_prot_NP_001234553.2_2622, LOC101251334, LOC543658